EcuniculiEC1 (maureencarey/paradigm), a genome-scale metabolic model of an organism or community that the file does not name: subsystems with one or two reactions
The model file names no subsystems; reactions are grouped by the subsystem or pathway that their identifiers have in BiGG, VMH, KEGG or MetaCyc, so a group may be only a fragment of its pathway.

Lipopolysaccharide Biosynthesis / Recycling
1. D-glycero-D-manno-hepose 1-phosphate adenyltransferase (GMHEPAT), EC 2.7.7.70
   ATP + D-Glycero-D-manno-heptose 1-phosphate + H+ => ADP-D-glycero-D-manno-heptose + Diphosphate  (cytosol)
   Genes: AEWD_110860-t26_1-p1
2. D-glycero-D-manno-heptose 7-phosphate kinase (GMHEPK)
   ATP + D-Glycero-D-manno-heptose 7-phosphate => ADP + D-Glycero-D-manno-heptose 1,7-bisphosphate + H+  (cytosol)
   Genes: AEWD_110860-t26_1-p1

Biomass and maintenance functions
1. Nucleoside-triphosphatase (ATP) (NTP1), EC 3.6.4.11, 3.6.3.27, 3.6.4.2, 3.6.3.15, 3.6.4.4, 3.6.3.12, 3.6.3.20, 3.6.4.9, 3.6.3.25, 3.6.3.28, 3.6.3.22, 3.6.3.5, 3.6.3.37, 3.6.3.50, 3.6.3.51, 3.6.3.6, 3.6.3.7, 3.6.4.12, 3.6.3.46, 3.6.4.3, 3.6.4.6, 3.6.3.1, 3.6.3.9, 3.6.3.19, 3.6.3.39, 3.6.3.54, 3.6.4.10, 3.6.1.3, 3.6.4.8, 3.6.3.38, 3.6.3.26, 3.6.3.3, 3.6.3.2, 3.6.3.23, 3.6.3.21, 3.6.3.29, 3.6.3.42, 3.6.3.17, 3.6.3.40, 3.6.3.32, 3.6.3.43, 3.6.3.47, 3.6.3.30, 3.6.3.31, 3.6.3.44, 3.6.3.4, 3.6.1.8, 3.6.3.48, 3.6.3.53, 3.6.4.1, 3.6.3.8, 3.6.4.5, 3.6.3.18, 3.6.3.24, 3.6.1.5, 3.6.3.36, 3.6.3.14, 3.6.3.34, 3.6.3.41, 3.6.3.35, 3.6.4.7, 3.6.3.33, 3.6.3.52, 3.6.4.13, 3.6.3.10, 3.6.3.11, 3.6.3.16, 3.6.1.15, 3.6.3.49
   ATP + H2O => ADP + H+ + Phosphate  (cytosol)
   Genes: AEWD_011090-t26_1-p1 or AEWD_030460-t26_1-p1 or AEWD_110520-t26_1-p1
2. ATP maintenance requirement (ATPM), EC 3.6.4.11, 3.6.3.27, 3.6.4.2, 3.6.3.15, 3.6.4.4, 3.6.3.12, 3.6.3.20, 3.6.4.9, 3.6.3.25, 3.6.3.28, 3.6.3.22, 3.6.3.5, 3.6.3.37, 3.6.3.50, 3.6.3.51, 3.6.3.6, 3.6.3.7, 3.6.4.12, 3.6.3.46, 3.6.4.3, 3.6.4.6, 3.6.3.1, 3.6.3.9, 3.6.3.19, 3.6.3.39, 3.6.3.54, 3.6.4.10, 3.6.1.3, 3.6.4.8, 3.6.3.38, 3.6.3.26, 3.6.3.3, 3.6.3.2, 3.6.3.23, 3.6.3.21, 3.6.3.29, 3.6.3.42, 3.6.3.17, 3.6.3.40, 3.6.3.32, 3.6.3.43, 3.6.3.47, 3.6.3.30, 3.6.3.31, 3.6.3.44, 3.6.3.4, 3.6.1.8, 3.6.3.48, 3.6.3.53, 3.6.4.1, 3.6.3.8, 3.6.4.5, 3.6.3.18, 3.6.3.24, 3.6.1.5, 3.6.3.36, 3.6.3.14, 3.6.3.34, 3.6.3.41, 3.6.3.35, 3.6.4.7, 3.6.3.33, 3.6.3.52, 3.6.4.13, 3.6.3.10, 3.6.3.11, 3.6.3.16, 3.6.1.15, 3.6.3.49
   ATP + H2O => ADP + H+ + Phosphate  (cytosol)

Aminosugars metabolism
1. N acetylglucosamine 6 phosphate synthase (ACGAM6PS), EC 2.3.1.4
   Acetyl-CoA + D-Glucosamine 6-phosphate => N-Acetyl-D-glucosamine 6-phosphate + CoA + H+  (cytosol)
   Genes: AEWD_071750-t26_1-p1
2. Phosphoacetylglucosamine mutase (ACGAMPM), EC 5.4.2.3
   N-Acetyl-D-glucosamine 6-phosphate => N-Acetyl-D-glucosamine 1-phosphate  (cytosol)
   Genes: AEWD_010480-t26_1-p1

Sterol Biosynthesis
1. Hydroxymethylglutaryl CoA reductase (HMGCOAR), EC 1.1.1.34
   CoA + R Mevalonate + 2 NADP+ => 2 H+ + Hydroxymethylglutaryl CoA + 2 NADPH  (cytosol)
   Genes: AEWD_101670-t26_1-p1
2. Diphosphomevalonate decarboxylase (DPMVD), EC 4.1.1.33
   R 5 Diphosphomevalonate + ATP => ADP + CO2 + Isopentenyl diphosphate + Phosphate  (cytosol)
   Genes: AEWD_060440-t26_1-p1

Teichoic acid biosynthesis
1. Glycerol-3-phosphate cytidylyltransferase (G3PCT), EC 2.7.7.39
   CTP + Glycerol 3-phosphate + H+ => CDPglycerol + Diphosphate  (cytosol)
   Genes: AEWD_101540-t26_1-p1 or AEWD_110860-t26_1-p1

iron metabolism
1. Iron transporter (FEex)
   Iron [extracellular space] => Iron [periplasm]
   Genes: AEWD_030150-t26_1-p1

Gluconeogenesis
1. Pyruvate dehydrogenase (lipoamide) (PDHa), EC 1.2.4.1
   H+ + Lipoamide + Pyruvate => S-Acetyldihydrolipoamide + CO2  (cytosol)
   Genes: AEWD_041120-t26_1-p1

ATP-driven transport
1. L-arginine transport via ABC system (ARGabc), EC 3.6.3.21
   L-Arginine [extracellular space] + ATP [cytosol] + H2O [cytosol] => ADP [cytosol] + L-Arginine [cytosol] + H+ [cytosol] + Phosphate [cytosol]
   Genes: AEWD_101460-t26_1-p1
2. L-lysine transport via ABC system (LYSabc), EC 3.6.3.21
   ATP [cytosol] + H2O [cytosol] + L-Lysine [extracellular space] => ADP [cytosol] + H+ [cytosol] + L-Lysine [cytosol] + Phosphate [cytosol]

Glutathione metabolism
1. Glutathione hydralase (periplasmic) (GTHRDH_syn), EC 3.4.19.13
   Reduced glutathione + H2O => Cys Gly + L-Glutamate  (cytosol)
   Genes: AEWD_051240-t26_1-p1
2. Glutathione peridoxase (GTHPi), EC 1.11.1.9
   2 Reduced glutathione + Hydrogen peroxide => Oxidized glutathione + 2 H2O  (cytosol)
   Genes: AEWD_020400-t26_1-p1

N-Glycan biosynthesis
1. Trans,trans,cis-geranylgeranyl diphosphate synthase (FT), EC 2.5.1.-
   Farnesyl diphosphate + Isopentenyl diphosphate => Diphosphate + Trans,trans,cis-Geranylgeranyl diphosphate  (cytosol)
   Genes: AEWD_091950-t26_1-p1
2. Dolichyl-phosphate beta-D-mannosyltransferase (DOLPMT)
   Dolichol phosphate C15H27O4P + GDP-D-mannose => Dolichyl phosphate D mannose + GDP  (cytosol)
   Genes: AEWD_041020-t26_1-p1

Drug metabolism - other enzymes
1. Cytochrome P-450 reductase, cytosol (CYTP450R), EC 1.6.2.4
   Oxidized flavoprotein (cytochrome P-450) + H+ + NADPH => Reduced flavoprotein (cytochrome P-450) + NADP+  (cytosol)
   Genes: AEWD_050170-t26_1-p1

Benzoate degradation
1. 3-oxoadipyl-CoA thiolase (3OXCOAT), EC 2.3.1.174, 2.3.1.16
   CoA + 3-Oxoadipyl-CoA => Acetyl-CoA + Succinyl-CoA  (cytosol)
   Genes: AEWD_060900-t26_1-p1

Pyruvate metabolism
1. Acetyl-CoA synthetase (ACS), EC 6.2.1.1
   Acetate + ATP + CoA => Acetyl-CoA + AMP + Diphosphate  (cytosol)
   Genes: AEWD_050250-t26_1-p1
2. L LACD (L_LACD)
   2 Ferricytochrome c + L-Lactate => 2 Ferrocytochrome c C42H53FeN8O6S2 + Pyruvate  (cytosol)

ROS Detoxification
1. Superoxide dismutase (SPODM), EC 1.15.1.1
   2 H+ + 2 Superoxide anion => Hydrogen peroxide + O2  (cytosol)
   Genes: AEWD_111070-t26_1-p1

Cofactor and Prosthetic Group Metabolism
1. Hydrogen peroxide reductase (thioredoxin) (THIORDXi), EC 1.11.1.16
   Hydrogen peroxide + Reduced thioredoxin => 2 H2O + Oxidized thioredoxin  (cytosol)
   Genes: AEWD_031130-t26_1-p1

Pentose and glucuronate interconversions
1. Arabinose reductase (ARABR), EC 1.1.1.2, 1.1.1.21
   L-Arabinose + H+ + NADPH => L Arabinitol + NADP+  (cytosol)
   Genes: AEWD_010810-t26_1-p1

Riboflavin metabolism
1. 2 5 diamino 6 ribitylamino 4 3H  pyrimidinone 5  phosphate deaminase (DRTPPD)
   2 5 diamino 6 ribitylamino 4 3H pyrimidinone 5 phosphate + H2O + H+ => 5-Amino-6-(5'-phosphoribitylamino)uracil + Ammonium  (cytosol)
   Genes: AEWD_050660-t26_1-p1

Fatty acid biosynthesis
1. Fatty acid  CoA ligase  octadecynoate (FACOAL182)
   ATP + CoA + Octadecadienoate n C182 => AMP + Octadecynoyl CoA n C182CoA + Diphosphate  (cytosol)
   Genes: AEWD_100810-t26_1-p1

Cholesterol metabolism
1. Farnesyltranstransferase (FRTT), EC 2.5.1.29
   Farnesyl diphosphate + Isopentenyl diphosphate => Geranylgeranyl diphosphate + Diphosphate  (cytosol)
   Genes: AEWD_091950-t26_1-p1
2. Hydroxymethylglutaryl CoA synthase (HMGCOAS), EC 2.3.3.10
   CoA + H+ + Hydroxymethylglutaryl CoA => Acetoacetyl-CoA + Acetyl-CoA + H2O  (cytosol)
   Genes: AEWD_100420-t26_1-p1

Xylose Metabolism
1. Xylose reductase (XYLR), EC 1.1.1.21, 1.1.1.307
   H+ + NADPH + D-Xylose => NADP+ + Xylitol  (cytosol)
   Genes: AEWD_010810-t26_1-p1

Amino sugar and nucleotide sugar metabolism
1. L-glutamine:D-fructose-6-phosphate isomerase (deaminating) (GF6PTA_1), EC 2.6.1.16
   Beta-D-Fructose 6-phosphate + L-Glutamine => D-Glucosamine 6-phosphate + L-Glutamate  (cytosol)
   Genes: AEWD_071260-t26_1-p1

Phosphate and sulfur
1. Sulfite reductase  NADPH2 (SULR_1), EC 1.8.1.2
   3 H2O + Hydrogen sulfide + 3 NADP+ => 4 H+ + 3 NADPH + Sulfite  (cytosol)
   Genes: AEWD_050170-t26_1-p1

Threonine and Lysine Metabolism
1. L-allo-threonine dehydrogenase (ATHRDHr), EC 1.1.1.381
   L-Allo-threonine + NADP+ => L-2-Amino-3-oxobutanoate + H+ + NADPH  (cytosol)
   Genes: AEWD_081140-t26_1-p1

Complex Alcohol Metabolism
1. Aldehyde dehydrogenase  2 methylbutanol  NADP (ALCD22yi), EC 1.1.1.2, 1.1.1.21
   2 methylbutyraldehyde + H+ + NADPH => 2 methyl 1 butanol + NADP+  (cytosol)
   Genes: AEWD_010810-t26_1-p1

Methionine Metabolism
1. Diphthine synthase (DIPS), EC 2.1.1.98
   S-Adenosyl-L-methionine + 2 3 Carboxy 3 aminopropyl L histidine => S-Adenosyl-L-homocysteine + 2 3 Carboxy 3 methylammonio propyl L histidine + H+  (cytosol)
   Genes: AEWD_111430-t26_1-p1
2. O succinylhomoserine lyase  H2S (SHSL2), EC 2.5.1.-, 2.5.1.48
   Hydrogen sulfide + O-Succinyl-L-homoserine => L-Homocysteine + Succinate  (cytosol)

Other Amino Acid Metabolism
1. Glycylpeptide N tetradecanoyltransferase (GLPT), EC 2.3.1.97
   Glycylpeptide + Tetradecanoyl-CoA (n-C14:0CoA) => CoA + N Tetradecanoylglycylpeptide  (cytosol)
   Genes: AEWD_031290-t26_1-p1
2. G glutamyltransferase (GTMLT), EC 2.3.2.2
   L-Alanine + Reduced glutathione => Cys Gly + 5 L Glutamyl L alanine  (cytosol)
   Genes: AEWD_051240-t26_1-p1

Purine metabolism
1. Nucleoside diphosphate kinase  ATPIDP (NDPK9), EC 2.7.4.6
   ATP + IDP => ADP + ITP  (cytosol)
   Genes: AEWD_061540-t26_1-p1

Phospholipid Metabolism
1. Phospholipase B  phosphatidylcholine   yeast specific (PLBPC_SC)
   H2O + 0.005 Phosphatidylcholine yeast specific => 0.02 Decanoate (n-C10:0) + 0.06 Dodecanoate (n-C12:0) + 0.5 Sn-Glycero-3-phosphocholine + H+ + 0.27 Hexadecanoate (n-C16:0) + 0.17 Hexadecenoate (n-C16:1) + 0.05 Octadecanoate (n-C18:0) + 0.24 Octadecenoate (n-C18:1) + 0.09 Octadecadienoate n C182 + 0.1 Tetradecanoate (n-C14:0)  (cytosol)
   Genes: AEWD_050020-t26_1-p1
2. Phospholipase D  yeast specific (PLD_SC)
   H2O + 0.01 Phosphatidylcholine yeast specific => Choline + H+ + 0.01 Phosphatidate yeast specific  (cytosol)
   Genes: AEWD_111170-t26_1-p1

Transport, Golgi Apparatus
1. UDPgalactose transport  Golgi apparatus (UDPGALt2g)
   UDPgalactose [cytosol] => UDPgalactose [compartment g]
   Genes: AEWD_040500-t26_1-p1

Polyprenyl Metabolism
1. Undecaprenyl-diphosphate synthase (UDPDPS)
   All trans Decaprenyl diphosphate + Isopentenyl diphosphate => Diphosphate + Undecaprenyl diphosphate  (cytosol)
   Genes: AEWD_091950-t26_1-p1
2. UDPDPS2
   (E,E,E,E,E,E,E,Z,Z) Decaprenyl diphosphate + Isopentenyl diphosphate => Diphosphate + Undecaprenyl diphosphate  (cytosol)
   Genes: AEWD_091950-t26_1-p1

Quinone Biosynthesis
1. HBZOPT6
   4-Hydroxybenzoate + All-trans-Octaprenyl diphosphate (5 repeating units) => 3 Hexaprenyl 4 hydroxybenzoate + Diphosphate  (cytosol)
   Genes: AEWD_081290-t26_1-p1

Glycine, serine and threonine metabolism
1. 2-Oxobutanoate dehydrogenase, cytosolic (OBDHc)
   2-Oxobutanoate + CoA + NAD+ => CO2 + NADH + Propanoyl-CoA  (cytosol)
   Genes: AEWD_091090-t26_1-p1

Nitrite metabolism
1. NTRARz
   Nitrate + Reduced thioredoxin => H2O + Nitrite + Oxidized thioredoxin  (cytosol)
   Genes: AEWD_031130-t26_1-p1

Arginine and proline metabolism
1. Aminopeptidase (pro-gly) (AMPTASEPG)
   H2O + L-Prolinylglycine => Glycine + L-Proline  (cytosol)
   Genes: AEWD_101720-t26_1-p1

Anaplerotic Reactions
1. Inorganic diphosphatase (PPA), EC 3.6.1.1
   H2O + Diphosphate => H+ + 2 Phosphate  (cytosol)
   Genes: AEWD_100240-t26_1-p1

Fatty Acid Degradation
1. Fatty acid  CoA ligase  tetradecanoate (FACOAL140)
   ATP + CoA + Tetradecanoate (n-C14:0) => AMP + Diphosphate + Tetradecanoyl-CoA (n-C14:0CoA)  (cytosol)
   Genes: AEWD_100810-t26_1-p1

Translation
1. Pseudouridylate synthase (PSUDS)
   2 H+ + Alpha-D-Ribose 5-phosphate + Uracil => H2O + Pseudouridine 5 phosphate C9H11N2O9P  (cytosol)
   Genes: AEWD_050660-t26_1-p1

Aromatic Compound degradation
1. Oxopimelylcoa:glutarylcoa acyltransferase (OGCOAAT), EC 2.3.1.16
   3-Oxopimeloyl-CoA + CoA => Acetyl-CoA + Glutaryl-CoA mitochondria + 5 H+  (cytosol)
   Genes: AEWD_060900-t26_1-p1

Alternate Carbon, Butanediol Metabolism
1. Acetoin dehydrogenase (ACTD2)
   R Acetoin + CoA + NAD+ => Acetaldehyde + Acetyl-CoA + H+ + NADH  (cytosol)
   Genes: AEWD_031310-t26_1-p1 or AEWD_091090-t26_1-p1

Amino acids and related molecules
1. Gamma glutamyltransferase (GGTAe2), EC 3.4.19.13
   Reduced glutathione + H2O => Cys Gly + L-Glutamate  (extracellular space)
   Genes: AEWD_051240-t26_1-p1

Phosphoglycerolipid metabolism
1. CDP-diacylglycerol synthase (18:1(9Z)/16:0) (CDPDAGS_OLE_PALM)
   CTP + H+ + 1-(9Z)-octadecenoyl,2-hexadecanoyl-sn-glycerol 3-phosphate => CDP-1-(11Z)-octadecenoyl,2-hexadecanoyl-sn-glycerol + Diphosphate  (cytosol)

Selenoamino acid metabolism
1. Selenite:ferredoxin oxidoreductase, cytosol (SELTORc), EC 1.8.7.1
   6 Reduced ferredoxin + Selenite => 6 Oxidized ferredoxin + 3 H2O + 6 H+ + Selenide  (cytosol)

ORN transport
1. Ornithine transport via ABC system (ORNabc), EC 3.6.3.21
   ATP [cytosol] + H2O [cytosol] + Ornithine [extracellular space] => ADP [cytosol] + H+ [cytosol] + Ornithine [cytosol] + Phosphate [cytosol]

Pyruvate metabolism;Glyoxylate metabolism
1. (FeFe)-hydrogenase, cytoplasm (HYDA), EC 1.12.7.2, 1.12.99.-
   2 Reduced ferredoxin => 2 Oxidized ferredoxin + Hydrogen + 2 H+  (cytosol)

Redox Metabolism
1. CYTBD2
   2 H+ [cytosol] + Menaquinol 8 [cytosol] + 0.5 O2 [cytosol] => H2O [cytosol] + 2 H+ [extracellular space] + Menaquinone 8 [cytosol]

Glycolysis/Gluconeogensis/Butanoate metabolism
1. Acetolactate synthase (step 1) (ACLSa)
   H+ + Pyruvate + Thiamine diphosphate => 2-(alpha-Hydroxyethyl)thiamine diphosphate + CO2  (cytosol)

Calvin cycle/Pentose phosphate pathway
1. Phosphoketolase (fructose-6-phosphate utilizing) (PKETF)
   D-Fructose 6-phosphate + Phosphate => Acetyl phosphate + D-Erythrose 4-phosphate + H2O  (cytosol)
2. Phosphoribulokinase (PRUK), EC 2.7.1.19
   ATP + D-Ribulose 5-phosphate => ADP + H+ + D-Ribulose 1,5-bisphosphate  (cytosol)

Nitrogen metabolism
1. Glycine cleavage system, cytosol (GLYCL_2), EC 2.1.2.10, 1.8.1.4, 1.4.4.2
   CO2 + 5,10-Methylenetetrahydrofolate + NADH + Ammonium => Glycine + NAD+ + 5,6,7,8-Tetrahydrofolate  (cytosol)

Histidine metabolism
1. Phosphoribosylpyrophosphate synthetase (PRPPS), EC 2.7.6.1
   ATP + Alpha-D-Ribose 5-phosphate => AMP + H+ + 5-Phospho-alpha-D-ribose 1-diphosphate  (cytosol)

Amino acid metabolism: Valine, Leucine and Isoleucine biosynthesis
1. D-erythro-3-methylmalate: NAD oxidoreductase (ERTHMMOR)
   NAD+ + D-erythro-3-Methylmalate => 2-Oxobutanoate + CO2 + NADH  (cytosol)

Carbohydrates and related molecules
1. FORAMD, EC 3.5.1.49
   Formamide + H2O => Formate + Ammonium  (cytosol)

Butanoate metabolism
1. HCO3 equilibration reaction (HCO3E), EC 4.2.1.1
   CO2 + H2O => H+ + Bicarbonate  (cytosol)

Amino acid metabolism: Histidine metabolism
1. Histidine degradation to glu l (HISD_c)
   3 H2O + L-Histidine => Formamide + L-Glutamate + Ammonium  (cytosol)

TCA cycle
1. Pyruvate carboxylase (PC), EC 6.4.1.1
   ATP + Bicarbonate + Pyruvate => ADP + H+ + Oxaloacetate + Phosphate  (cytosol)

Pyruvate Met
1. Acylphosphatase (2) (ACYP_2), EC 3.6.1.7
   Acetyl phosphate + H2O => Acetate + H+ + Phosphate  (cytosol)

Glyoxylate Metabolism
1. Glycolate dehydrogenase (NADP) (GLYCLTDy), EC 1.1.1.79
   Glyoxylate + H+ + NADPH => Glycolate + NADP+  (cytosol)

Phenylalanine, tyrosine and tryptophan biosynthesis
1. Anthranilate synthase 2 (ANS2), EC 4.1.3.27
   Chorismate + Ammonium => Anthranilate + H2O + H+ + Pyruvate  (cytosol)

Secondary transporters
1. HMR 3951 (HMR_3951)
   Sodium [cytosol] + Sulfite [cytosol] => Sodium [extracellular space] + Sulfite [extracellular space]